Glycolysis/gluconeogenesis in Faecalibacterium prausnitzii M21/2
Subsystem of Faecalibacterium prausnitzii M21/2 (Venkateshwaran-32/microbiome_butyrate_production_research-), a genome-scale metabolic model of Faecalibacterium prausnitzii M21/2. It holds 31 reactions and 41 genes.

1. 6-phospho-beta-glucosidase, EC 3.2.1.86
   Water + Salicin 6-phosphate → 2-(Hydroxymethyl)phenol + D-Glucose 6-phosphate  (cytoplasm)
   Genes: g.1374.peg.2494 or g.1374.peg.2512 or g.1374.peg.2711

2. alpha-D-Glucose 6-phosphate ketol-isomerase, EC 5.3.1.9
   D-Glucose 6-phosphate ⇌ beta-D-glucose 6-phosphate  (cytoplasm)
   Genes: g.1374.peg.2124

3. beta-D-Glucose 6-phosphate ketol-isomerase, EC 5.3.1.9
   beta-D-glucose 6-phosphate ⇌ D-Fructose 6-phosphate  (cytoplasm)
   Genes: g.1374.peg.2124

4. Phosphofructokinase, EC 2.7.1.11
   ATP + D-Fructose 6-phosphate → ADP + D-Fructose 1,6-bisphosphate + proton  (cytoplasm)
   Genes: 411485.10.peg.1790 or 411485.10.peg.2028

5. Fructose-Bisphosphate Aldolase, EC 4.1.2.13
   D-Fructose 1,6-bisphosphate ⇌ Dihydroxyacetone phosphate + Glyceraldehyde 3-phosphate  (cytoplasm)
   Genes: 411485.10.peg.139
   KEGG R01068

6. Triose-Phosphate Isomerase, EC 5.3.1.1
   Dihydroxyacetone phosphate ⇌ Glyceraldehyde 3-phosphate  (cytoplasm)
   Genes: 411485.10.peg.912
   KEGG R01015

7. Glyceraldehyde-3-Phosphate Dehydrogenase, EC 1.2.1.12, 1.2.1.59
   Glyceraldehyde 3-phosphate + Nicotinamide adenine dinucleotide + hydrogenphosphate ⇌ 3-Phospho-D-glyceroyl phosphate + proton + Nicotinamide adenine dinucleotide - reduced  (cytoplasm)
   Genes: 411485.10.peg.883
   KEGG R01061

8. Acylphosphatase, EC 3.6.1.7
   3-Phospho-D-glyceroyl phosphate + Water → 3-Phospho-D-glycerate + proton + hydrogenphosphate  (cytoplasm)
   Genes: g.1374.peg.790
   KEGG R01515

9. Phosphoglycerate Kinase, EC 2.7.2.3
   3-Phospho-D-glycerate + ATP ⇌ 3-Phospho-D-glyceroyl phosphate + ADP  (cytoplasm)
   Genes: 411485.10.peg.913
   KEGG R01512

10. Diphosphoglyceromutase, EC 5.4.2.4
   3-Phospho-D-glyceroyl phosphate ⇌ 2,3-bisphosphonato-D-glycerate(5-) + proton  (cytoplasm)
   Genes: g.1374.peg.345 or g.1374.peg.1514

11. Phosphoglycerate Mutase, EC 5.4.2.1, 5.4.2.11, 5.4.2.12
   D-Glycerate 2-phosphate ⇌ 3-Phospho-D-glycerate  (cytoplasm)
   Genes: 411485.10.peg.1680 or 411485.10.peg.910
   KEGG R01518

12. Fructose-Bisphosphatase, EC 3.1.3.11
   D-Fructose 1,6-bisphosphate + Water → D-Fructose 6-phosphate + hydrogenphosphate  (cytoplasm)
   Genes: 411485.10.peg.1967

13. Pyrophosphate--fructose 6-phosphate 1-phosphotransferase, beta subunit (EC 2.7.1.90)
   D-Fructose 6-phosphate + Diphosphate → D-Fructose 1,6-bisphosphate + proton + hydrogenphosphate  (cytoplasm)
   Genes: 411485.10.peg.762 or 411485.10.peg.763

14. Glucose-6-Phosphate Isomerase, EC 5.3.1.9
   D-Glucose 6-phosphate ⇌ D-Fructose 6-phosphate  (cytoplasm)
   Genes: 411485.10.peg.63

15. Phosphoglucomutase, EC 5.4.2.2, 5.4.2.5, 5.4.2.8
   D-Glucose 1-phosphate ⇌ D-Glucose 6-phosphate  (cytoplasm)
   Genes: 411485.10.peg.1172 or 411485.10.peg.2367
   KEGG R08639

16. Salicin 6 phosphate glucohydrolase, EC 3.2.1.86
   Water + Salicin 6-phosphate → 2-(Hydroxymethyl)phenol + beta-D-glucose 6-phosphate  (cytoplasm)
   Genes: g.1374.peg.2494 or g.1374.peg.2512 or g.1374.peg.2711 or g.1374.peg.2494 or g.1374.peg.2512 or g.1374.peg.2711

17. Arbutin 6-phosphate glucohydrolase, EC 3.2.1.86
   Arbutin 6-phosphate + Water → D-Glucose 6-phosphate + Hydroquinone  (cytoplasm)
   Genes: g.1374.peg.2512 or g.1374.peg.2494 or g.1374.peg.2711

18. Arbutin 6-phosphate glucohydrolase, EC 3.2.1.86
   Arbutin 6-phosphate + Water → beta-D-glucose 6-phosphate + Hydroquinone  (cytoplasm)
   Genes: g.1374.peg.2711 or g.1374.peg.2494 or g.1374.peg.2512 or g.1374.peg.2512 or g.1374.peg.2494 or g.1374.peg.2711

19. alcohol dehydrogenase (ethanol), EC 1.1.1.1, 1.1.1.71
   ethanol + Nicotinamide adenine dinucleotide ⇌ acetaldehyde + proton + Nicotinamide adenine dinucleotide - reduced  (cytoplasm)
   Genes: g.1374.peg.280 or g.1374.peg.528 or g.1374.peg.280 or g.1374.peg.528
   KEGG R00754

20. 6-phospho-beta-glucosidase, EC 3.2.1.86
   6-Phospho-beta-D-glucosyl-(1,4)-D-glucose + Water → D-Glucose 6-phosphate + D-glucose  (cytoplasm)
   Genes: g.1374.peg.2512 or g.1374.peg.2494 or g.1374.peg.2711 or g.1374.peg.2711 or g.1374.peg.2512 or g.1374.peg.2494

21. aldose 1-epimerase (glucose), reversible, EC 5.1.3.3
   beta D-glucose ⇌ D-glucose  (cytoplasm)
   Genes: g.1374.peg.560

22. Hexokinase (D-Glucose:ATP), EC 2.7.1.1, 2.7.1.2
   ATP + D-glucose → ADP + D-Glucose 6-phosphate + proton  (cytoplasm)
   Genes: 411485.10.peg.1927
   KEGG R00299

23. Enolase, EC 4.2.1.11
   D-Glycerate 2-phosphate ⇌ Water + Phosphoenolpyruvate  (cytoplasm)
   Genes: 411485.10.peg.1285
   KEGG R00658

24. Pyruvate Kinase, EC 2.7.1.40
   ADP + proton + Phosphoenolpyruvate → ATP + pyruvate  (cytoplasm)
   Genes: g.1374.peg.2317 or g.1374.peg.962
   KEGG R00200

25. L-Lactate Dehydrogenase, EC 1.1.1.27
   (S)-lactate + Nicotinamide adenine dinucleotide ⇌ proton + Nicotinamide adenine dinucleotide - reduced + pyruvate  (cytoplasm)
   Genes: 411485.10.peg.472
   KEGG R00703

26. Pyruvate,phosphate dikinase., EC 2.7.9.1
   ATP + hydrogenphosphate + pyruvate → AMP + proton + Phosphoenolpyruvate + Diphosphate  (cytoplasm)
   Genes: g.1374.peg.2523

27. fructose-1-phosphate kinase, EC 2.7.1.56
   ATP + D-Fructose 1-phosphate → ADP + D-Fructose 1,6-bisphosphate + proton  (cytoplasm)
   Genes: 411485.10.peg.1799

28. glucose-1-phosphate adenylyltransferase, EC 2.7.7.27
   ATP + D-Glucose 1-phosphate + proton → ADP alpha-D-glucoside(2-) + Diphosphate  (cytoplasm)
   Genes: g.1374.peg.2616 and g.1374.peg.2378

29. ATPD-glucose 6-phosphotransferase, EC 2.7.1.1
   ATP + beta D-glucose → ADP + beta-D-glucose 6-phosphate + proton  (cytoplasm)
   Genes: g.1374.peg.1841 or g.1374.peg.1103

30. Phosphoenolpyruvate Carboxykinase (GTP), EC 4.1.1.32
   GTP + Oxaloacetate → carbon dioxide + GDP + Phosphoenolpyruvate  (cytoplasm)
   Genes: g.1374.peg.2022

31. Phosphofructokinase, EC 2.7.1.11
   ATP + D-Tagatose 6-phosphate → ADP + proton + D-Tagatose 1,6-biphosphate  (cytoplasm)
   Genes: (g.1374.peg.676 and unknown gene) or g.1374.peg.459 or g.1374.peg.1237 or g.1374.peg.897 or g.1374.peg.1359